Organism: Mus musculus
Category: Metabolite Pathway / Metabolic

Summary:
A triglyceride (TG, triacylglycerol, TAG, or triacylglyceride) is an ester derived from glycerol and three fatty acids. Triglycerides are the main constituents of body fat in humans and other animals, as well as vegetable fat. They are also present in the blood to enable the bidirectional transference of adipose fat and blood glucose from the liver, and are a major component of human skin oils. (Wikipedia) De novo biosynthesis of triglycerides is also known as the phosphatidic acid pathway, and it is mainly associated with the liver and adipose tissue. All membrane-localized enzymes are coloured dark green in the image. First, dihydroxyacetone phosphate (or glycerone phosphate) from glycolysis is used by the cytosolic enzyme glycerol-3-phosphate dehydrogenase [NAD(+)] to synthesize sn-glycerol 3-phosphate. Second, the mitochondrial outer membrane enzyme glycerol-3-phosphate acyltransferase esterifies an acyl-group to the sn-1 position of sn-glycerol 3-phosphate to form 1-acyl-sn-glycerol 3-phosphate (lysophosphatidic acid or LPA). The next three steps are localized to the endoplasmic reticulum membrane. The enzyme 1-acyl-sn-glycerol-3-phosphate acyltransferase converts LPA into phosphatidic acid (1,2-diacyl-sn-glycerol 3-phosphate) by esterifying an acyl-group to the sn-2 position of the glycerol backbone. Next, magnesium-dependent phosphatidate phosphatase catalyzes the conversion of phosphatidic acid into diacylglycerol. Last, the enzyme diacylglycerol O-acyltransferase synthesizes triacylglycerol from diacylglycerol and a fatty acyl-CoA.

Proteins:
Glycerol-3-phosphate dehydrogenase [NAD(+)], cytoplasmic (Gpd1, P13707)

Metabolites:
Coenzyme A; DG(24:0/14:0/0:0); Dihydroxyacetone phosphate; Glycerol 3-phosphate; Hydrogen Ion; LysoPA(24:0/0:0); NAD; NADH; Oleoyl-CoA; PA(24:0/14:0); Phosphate; Tetracosanoyl-CoA  ; Tetradecanoyl-CoA ; TG(24:0/14:0/18:1(9Z)); Water

Reactions among these elements:
1. Dihydroxyacetone phosphate + NADH => Glycerol 3-phosphate + NAD; catalysed by Glycerol-3-phosphate dehydrogenase [NAD(+)], cytoplasmic (Gpd1)
2. Tetracosanoyl-CoA   + Glycerol 3-phosphate => Coenzyme A + LysoPA(24:0/0:0); catalysed by Glycerol-3-phosphate acyltransferase (Gpam)
3. LysoPA(24:0/0:0) + Tetradecanoyl-CoA  => Coenzyme A + PA(24:0/14:0); catalysed by 1-Acyl-sn-glycerol-3-phosphate acyltransferase
4. PA(24:0/14:0) + Water => DG(24:0/14:0/0:0) + Phosphate; catalysed by Phosphatidate phosphatase
5. DG(24:0/14:0/0:0) + Oleoyl-CoA => TG(24:0/14:0/18:1(9Z)) + Coenzyme A; catalysed by Diacylglycerol O-acyltransferase

References:
PMID 3027100, PMID 3755721, PMID 3015943, PMID 1721057, PMID 16682971, PMID 16141072, PMID 9299423, PMID 14656967, PMID 15367102, PMID 11792863, PMID 11138012, PMID 9789033

Pathway: De Novo Triacylglycerol Biosynthesis TG(24:0/14:0/18:1(9Z)) (SMP0134433)